Fatty acid oxidation in Escherichia coli H736
Subsystem of AGORA2 Escherichia coli H736, a genome-scale metabolic model of Escherichia coli H736, version 2.01. It holds 21 reactions and 22 genes.

- Acetyl-CoA + Butanoyl-CoA ⇌ 3-Oxohexanoyl-CoA + CoA in the cytosol. acetyl-CoA C-acyltransferase (butanoyl-CoA) (r) (EC 2.3.1.16), encoded by (WP_000438725.1 or ECHG_RS02130 or ECHG_RS10170 or ECHG_RS09565 or WP_000531952.1) or (WP_000656030.1 or WP_000786547.1 or ECHG_RS02130 or ECHG_RS06995 or ECHG_RS09565 or ECHG_RS10170).
- Acetyl-CoA + Hexanoyl-CoA (n-C6:0CoA) ⇌ 3-Oxooctanoyl-CoA + CoA in the cytosol. acetyl-CoA C-acyltransferase (hexanoyl-CoA) (r) (EC 2.3.1.16), encoded by WP_000438725.1 or ECHG_RS02130 or ECHG_RS09565 or ECHG_RS10170 or WP_000531952.1.
- Acetyl-CoA + Octanoyl-CoA (n-C8:0CoA) ⇌ 3-Oxodecanoyl-CoA + CoA in the cytosol. acetyl-CoA C-acyltransferase (octanoyl-CoA) (r) (EC 2.3.1.16), encoded by ECHG_RS09565 or ECHG_RS10170 or WP_000531952.1 or WP_000438725.1 or ECHG_RS02130.
- Acetyl-CoA + Decanoyl-CoA (n-C10:0CoA) ⇌ 3-Oxododecanoyl-CoA + CoA in the cytosol. acetyl-CoA C-acyltransferase (decanoyl-CoA) (r) (EC 2.3.1.16), encoded by WP_000438725.1 or ECHG_RS02130 or WP_000531952.1 or ECHG_RS09565 or ECHG_RS10170.
- Acetyl-CoA + Dodecanoyl-CoA (n-C12:0CoA) ⇌ 3-Oxotetradecanoyl-CoA + CoA in the cytosol. acetyl-CoA C-acyltransferase (dodecanoyl-CoA) (r) (EC 2.3.1.16), encoded by ECHG_RS09565 or ECHG_RS10170 or WP_000531952.1 or ECHG_RS02130 or WP_000438725.1.
- Acetyl-CoA + Tetradecanoyl-CoA (n-C14:0CoA) ⇌ 3-oxopalmitoyl-CoA(4-) + CoA in the cytosol. acetyl-CoA C-acyltransferase (tetradecanoyl-CoA) (r) (EC 2.3.1.16), encoded by WP_000531952.1 or ECHG_RS10170 or ECHG_RS09565 or ECHG_RS02130 or WP_000438725.1.
- H2O + O-Acylcarnitine ⇌ R total + L-Carnitine + H+ in the cytosol. O-Acylcarnitine acylhydrolase, encoded by ECHG_RS17425 or WP_000815435.1.
- L-Carnitine + crotonobetainyl-CoA ⇌ L-Carnitinyl-CoA + crotonobetaine in the cytosol. crotonobetainyl-CoA: carnitine CoA transferase (EC 2.8.3.21), encoded by ECHG_RS20995.
- gamma-butyrobetainyl-CoA + NAD+ ⇌ crotonobetainyl-CoA + H+ + NADH in the cytosol. Butyrobetainyl-CoA conversion to crotonobetainyl-CoA, no gene assigned.
- cis,cis-11,14-eicosadienoyl-CoA + H2O → CoA + Cis,Cis-11,14-Eicosadienoic Acid + H+ in the cytosol. Acylcoa Hydrolase, Cis, Cis-11, 14-Eicosadienoyl Coenzyme A, encoded by ECHG_RS10515 or ECHG_RS19265.
- (13Z,16Z)-Docosadi-13,16-enoyl-CoA + H2O ⇌ CoA + 13,16-Docosadienoic acid + 2 H+ in the cytosol. (13Z,16Z)-Docosadi-13,16-enoyl-CoA hydrolase, encoded by ECHG_RS10515 or ECHG_RS19265.
- H2O + Octanoyl-ACP (n-C8:0ACP) → acyl carrier protein + H+ + octanoate (n-C8:0) in the cytosol. fatty-acyl-ACP hydrolase (EC 3.1.2.21), encoded by ECHG_RS10515 or ECHG_RS19265.
- acyl carrier protein + Acetyl-CoA ⇌ Acetyl-ACP + CoA in the cytosol. Acetyl Coenzyme A Acp Transacylase (EC 2.3.1.38), encoded by ECHG_RS15665 and ECHG_RS15685.
- Decanoyl-ACP (n-C10:0ACP) + H2O ⇌ acyl carrier protein + caprate + H+ in the cytosol. fatty-acyl-ACP hydrolase, encoded by ECHG_RS10515 or ECHG_RS19265.
- acyl carrier protein + Malonyl-CoA ⇌ CoA + Malonyl-[acyl-carrier protein] in the cytosol. Malonyl Coenzyme A-Acp Transacylase (EC 2.3.1.85), encoded by ECHG_RS15680.
- (S)-3-Hydroxyacyl-CoA + NAD+ ⇌ 3-Oxoacyl-CoA + H+ + NADH in the cytosol. (3S)-3-Hydroxyacyl-CoA:NAD+ oxidoreductase, encoded by ECHG_RS09570 or ECHG_RS02125.
- clupanodonyl CoA + H2O → clupanodonic acid + CoA + H+ in the cytosol. Palmitoyl Coenzyme A Hydrolase (EC 3.1.2.2), encoded by ECHG_RS10515 or ECHG_RS19265.
- 11Z,14Z,17Z-Eicosatrienoyl Coenzyme A + H2O → 11,14,17-Eicosatrienoic acid + CoA + H+ in the cytosol. Palmitoyl Coenzyme A Hydrolase (EC 3.1.2.2), encoded by ECHG_RS19265 or ECHG_RS10515.
- adrenyl coenzyme A + H2O → adrenic acid + CoA + H+ in the cytosol. Palmitoyl Coenzyme A Hydrolase (EC 3.1.2.2), encoded by ECHG_RS10515 or ECHG_RS19265.
- O2 + Palmitoyl-CoA (n-C16:0CoA) + All-trans-Retinol → Retinyl Palmitate + CoA + H2O in the cytosol. Palmitoyl-CoA:retinol O-acyltransferase, encoded by WP_000086722.1 or ECHG_RS09785.
- H2O + leukotriene C4(2-) ⇌ L-glutamate + Leukotriene D4 in the cytosol. (5-Glutamyl)-Peptide:Amino-Acid 5-Glutamyltransferase Arachidonic Acid Metabolism (EC 3.4.19.14), encoded by WP_000568437.1 or WP_000513775.1.